Lactobacillus plantarum strain RI-513 (Tjmoutinho/Lactobacillus): Pyruvate metabolism
Organism: Lactiplantibacillus plantarum
9 reactions and 18 genes.
The model file names no subsystems; reactions are grouped by the subsystem or pathway that their identifiers have in BiGG, VMH, KEGG or MetaCyc, so a group may be only a fragment of its pathway.

1. (R)-Lactate:ferricytochrome-c 2-oxidoreductase, EC 1.1.2.4
   2 Cytochrome c3+ + D-Lactate <-> Pyruvate + 2 H+ + 2 Cytochrome c2+  (cytosol)
   Genes: 1590_._382_._peg_._1053 or 1590_._382_._peg_._1941

2. Pyruvate:oxygen 2-oxidoreductase (phosphorylating), EC 1.2.3.3
   O2 + Phosphate + Pyruvate + H+ -> CO2 + H2O2 + Acetylphosphate  (cytosol)
   Genes: 1590_._382_._peg_._1071 or 1590_._382_._peg_._1073 or 1590_._382_._peg_._1828 or 1590_._382_._peg_._622 or 1590_._382_._peg_._624

3. ATP:pyruvate,water phosphotransferase, EC 2.7.9.2
   H2O + ATP + Pyruvate -> Phosphate + AMP + Phosphoenolpyruvate + 3 H+  (cytosol)
   Genes: 1590_._382_._peg_._2612

4. (R)-Lactate:NAD+ oxidoreductase, EC 1.1.1.28
   NAD + D-Lactate <-> NADH + Pyruvate + H+  (cytosol)
   Genes: (1590_._382_._peg_._1053 or 1590_._382_._peg_._1941) or (1590_._382_._peg_._1053 or 1590_._382_._peg_._1941)

5. (S)-Lactate:ferricytochrome-c 2-oxidoreductase, EC 1.1.2.3
   2 Cytochrome c3+ + L-Lactate <-> Pyruvate + 2 H+ + 2 Cytochrome c2+  (cytosol)
   Genes: 1590_._382_._peg_._2427 or 1590_._382_._peg_._269 or 1590_._382_._peg_._476 or 1590_._382_._peg_._823 or 1590_._382_._peg_._866

6. Acetyl-CoA:formate C-acetyltransferase, EC 2.3.1.54
   Acetyl-CoA + Formate <-> CoA + Pyruvate  (cytosol)
   Genes: 1590_._382_._peg_._311 or 1590_._382_._peg_._312

7. oxaloacetate carboxy-lyase (pyruvate-forming), EC 1.1.1.38, 1.1.1.40, 4.1.1.112
   Oxaloacetate + H+ -> CO2 + Pyruvate  (cytosol)
   Genes: 1590_._382_._peg_._3075

8. (S)-malate:NAD+ oxidoreductase (decarboxylating), EC 1.1.1.38, 1.1.1.39
   NAD + L-Malate -> NADH + CO2 + Pyruvate  (cytosol)
   Genes: 1590_._382_._peg_._846

9. (S)-Malate:NADP+ oxidoreductase(oxaloacetate-decarboxylating), EC 1.1.1.40
   NADP + L-Malate -> NADPH + CO2 + Pyruvate  (cytosol)
   Genes: 1590_._382_._peg_._863